Transport, Inner Membrane in an organism or community that the file does not name (part 2 of 2)
Subsystem of 161 (SBRG/bigg_models), a genome-scale metabolic model of an organism or community that the file does not name. It holds 267 reactions and 156 genes.

reaction | equation | compartment | EC | gene rule | PMID
Lipoate transport via proton symport (periplasm) | Lipoate [periplasm] + H+ [periplasm] → H+ [cytosol] + Lipoate [cytosol] | several | - | - | -
L-Lyxose transport via proton symport (periplasm) | L-Lyxose [periplasm] + H+ [periplasm] → H+ [cytosol] + L-Lyxose [cytosol] | several | - | SDY_3839 | -
D-Malate transport via proton symport (2 H) (periplasm) | D-Malate [periplasm] + 2 H+ [periplasm] → 2 H+ [cytosol] + D-Malate [cytosol] | several | - | SDY_4548 | -
Maltose transport via PEP:Pyr PTS (periplasm) | Phosphoenolpyruvate [cytosol] + Maltose [periplasm] → Pyruvate [cytosol] + Maltose 6'-phosphate [cytosol] | several | - | SDY_2614 and SDY_1842 and SDY_2612 and SDY_2613 | -
Mannose-6-phosphate transport via phosphate antiport (periplasm) | 2 Phosphate [cytosol] + D-Mannose 6-phosphate [periplasm] → 2 Phosphate [periplasm] + D-Mannose 6-phosphate [cytosol] | several | - | SDY_4147 | -
Melibiose transport in via antiport (periplasm) | Melibiose [cytosol] + H+ [periplasm] → H+ [cytosol] + Melibiose [periplasm] | several | - | SDY_1599 | -
Methanol reversible transport via diffusion (periplasm) | Methanol [periplasm] ⇌ Methanol [cytosol] | several | - | none (spontaneous) | -
D-methionine transport via ABC system (periplasm) | ATP [cytosol] + D-Methionine [periplasm] + H2O [cytosol] → Phosphate [cytosol] + H+ [cytosol] + ADP [cytosol] + D-Methionine [cytosol] | several | - | SDY_0217 and SDY_0218 and SDY_0216 | -
L-methionine S-oxide transport via ABC system (periplasm) | ATP [cytosol] + L-Methionine Sulfoxide [periplasm] + H2O [cytosol] → Phosphate [cytosol] + H+ [cytosol] + ADP [cytosol] + L-Methionine Sulfoxide [cytosol] | several | - | - | -
L-methionine R-oxide transport via ABC system (periplasm) | L-methionine-R-sulfoxide [periplasm] + ATP [cytosol] + H2O [cytosol] → H+ [cytosol] + Phosphate [cytosol] + ADP [cytosol] + L-methionine-R-sulfoxide [cytosol] | several | - | - | -
L-methionine transport via ABC system (periplasm) | ATP [cytosol] + H2O [cytosol] + L-Methionine [periplasm] → Phosphate [cytosol] + H+ [cytosol] + L-Methionine [cytosol] + ADP [cytosol] | several | - | SDY_0217 and SDY_0218 and SDY_0216 | -
Manganese (Mn+2) transport in via proton symport (periplasm) | Mn2+ [periplasm] + H+ [periplasm] → Mn2+ [cytosol] + H+ [cytosol] | several | - | SDY_2588 | -
Methanesulfonate transport via ABC system (periplasm) | ATP [cytosol] + methanesulfonate [periplasm] + H2O [cytosol] → Phosphate [cytosol] + H+ [cytosol] + methanesulfonate [cytosol] + ADP [cytosol] | several | - | SDY_2320 and SDY_2324 and SDY_2323 | -
Nicotinic acid uptake (periplasm) | Nicotinate [periplasm] → Nicotinate [cytosol] | several | - | - | -
NMN permease (periplasm) | NMN [periplasm] → NMN [cytosol] | several | - | SDY_0695 | -
NMN transport via NMN glycohydrolase (periplasm) | NMN [periplasm] + H2O [cytosol] → alpha-D-Ribose 5-phosphate [cytosol] + H+ [cytosol] + Nicotinamide [cytosol] | several | 3.2.2.14 | - | -
Orotate transport via proton symport (2 H) (periplasm) | 2 H+ [periplasm] + Orotate [periplasm] → Orotate [cytosol] + 2 H+ [cytosol] | several | - | SDY_4548 | -
Phosphatidate transport via ABC system (n-C12:0, periplasm) | ATP [cytosol] + 1,2-didodecanoyl-sn-glycerol 3-phosphate [cytosol] + H2O [cytosol] → H+ [cytosol] + Phosphate [cytosol] + ADP [cytosol] + 1,2-didodecanoyl-sn-glycerol 3-phosphate [periplasm] | several | - | SDY_2344 | -
Phosphatidate transport via ABC system (n-C14:0, periplasm) | ATP [cytosol] + H2O [cytosol] + 1,2-ditetradecanoyl-sn-glycerol 3-phosphate [cytosol] → H+ [cytosol] + 1,2-ditetradecanoyl-sn-glycerol 3-phosphate [periplasm] + ADP [cytosol] + Phosphate [cytosol] | several | - | SDY_2344 | -
Phosphatidate transport via ABC system (n-C14:1, periplasm) | 1,2-ditetradec-7-enoyl-sn-glycerol 3-phosphate [cytosol] + ATP [cytosol] + H2O [cytosol] → Phosphate [cytosol] + H+ [cytosol] + 1,2-ditetradec-7-enoyl-sn-glycerol 3-phosphate [periplasm] + ADP [cytosol] | several | - | SDY_2344 | -
Phosphatidate transport via ABC system (n-C16:0, periplasm) | ATP [cytosol] + 1,2-dihexadecanoyl-sn-glycerol 3-phosphate [cytosol] + H2O [cytosol] → H+ [cytosol] + Phosphate [cytosol] + 1,2-dihexadecanoyl-sn-glycerol 3-phosphate [periplasm] + ADP [cytosol] | several | - | SDY_2344 | -
Phosphatidate transport via ABC system (n-C16:1, periplasm) | ATP [cytosol] + 1,2-dihexadec-9-enoyl-sn-glycerol 3-phosphate [cytosol] + H2O [cytosol] → Phosphate [cytosol] + H+ [cytosol] + ADP [cytosol] + 1,2-dihexadec-9-enoyl-sn-glycerol 3-phosphate [periplasm] | several | - | SDY_2344 | -
Phosphatidate transport via ABC system (n-C18:0, periplasm) | ATP [cytosol] + 1,2-dioctadecanoyl-sn-glycerol 3-phosphate [cytosol] + H2O [cytosol] → Phosphate [cytosol] + H+ [cytosol] + ADP [cytosol] + 1,2-dioctadecanoyl-sn-glycerol 3-phosphate [periplasm] | several | - | SDY_2344 | -
Phosphatidate transport via ABC system (n-C18:1, periplasm) | ATP [cytosol] + 1,2-dioctadec-11-enoyl-sn-glycerol 3-phosphate [cytosol] + H2O [cytosol] → Phosphate [cytosol] + H+ [cytosol] + ADP [cytosol] + 1,2-dioctadec-11-enoyl-sn-glycerol 3-phosphate [periplasm] | several | - | SDY_2344 | -
Phenylacetaldehyde reversible transport via proton symport (periplasm) | Phenylacetaldehyde [periplasm] + H+ [periplasm] ⇌ H+ [cytosol] + Phenylacetaldehyde [cytosol] | several | - | - | -
Phosphatidylethanolamine transport via ABC system (n-C12:0, periplasm) | ATP [cytosol] + H2O [cytosol] + phosphatidylethanolamine (didodecanoyl, n-C12:0) [cytosol] → H+ [cytosol] + Phosphate [cytosol] + ADP [cytosol] + phosphatidylethanolamine (didodecanoyl, n-C12:0) [periplasm] | several | - | SDY_2344 | -
Phosphatidylethanolamine transport via ABC system (n-C14:0, periplasm) | ATP [cytosol] + H2O [cytosol] + phosphatidylethanolamine (ditetradecanoyl, n-C14:0) [cytosol] → Phosphate [cytosol] + H+ [cytosol] + ADP [cytosol] + phosphatidylethanolamine (ditetradecanoyl, n-C14:0) [periplasm] | several | - | SDY_2344 | -
Phosphatidylethanolamine transport via ABC system (n-C14:1, periplasm) | ATP [cytosol] + H2O [cytosol] + phosphatidylethanolamine (ditetradec-7-enoyl, n-C14:1) [cytosol] → Phosphate [cytosol] + H+ [cytosol] + phosphatidylethanolamine (ditetradec-7-enoyl, n-C14:1) [periplasm] + ADP [cytosol] | several | - | SDY_2344 | -
Phosphatidylethanolamine transport via ABC system (n-C16:0, periplasm) | ATP [cytosol] + phosphatidylethanolamine (dihexadecanoyl, n-C16:0) [cytosol] + H2O [cytosol] → Phosphate [cytosol] + H+ [cytosol] + ADP [cytosol] + phosphatidylethanolamine (dihexadecanoyl, n-C16:0) [periplasm] | several | - | SDY_2344 | -
Phosphatidylethanolamine transport via ABC system (n-C16:1, periplasm) | ATP [cytosol] + phosphatidylethanolamine (dihexadec-9enoyl, n-C16:1) [cytosol] + H2O [cytosol] → H+ [cytosol] + ADP [cytosol] + phosphatidylethanolamine (dihexadec-9enoyl, n-C16:1) [periplasm] + Phosphate [cytosol] | several | - | SDY_2344 | -
Phosphatidylethanolamine transport via ABC system (n-C18:0, periplasm) | ATP [cytosol] + phosphatidylethanolamine (dioctadecanoyl, n-C18:0) [cytosol] + H2O [cytosol] → H+ [cytosol] + phosphatidylethanolamine (dioctadecanoyl, n-C18:0) [periplasm] + ADP [cytosol] + Phosphate [cytosol] | several | - | SDY_2344 | -
Phosphatidylethanolamine transport via ABC system (n-C18:1, periplasm) | phosphatidylethanolamine (dioctadec-11-enoyl, n-C18:1) [cytosol] + H2O [cytosol] + ATP [cytosol] → H+ [cytosol] + Phosphate [cytosol] + phosphatidylethanolamine (dioctadec-11-enoyl, n-C18:1) [periplasm] + ADP [cytosol] | several | - | SDY_2344 | -
Phosphatidylglycerol transport via ABC system (n-C12:0, periplasm) | ATP [cytosol] + Phosphatidylglycerol (didodecanoyl, n-C12:0) [cytosol] + H2O [cytosol] → Phosphate [cytosol] + H+ [cytosol] + ADP [cytosol] + Phosphatidylglycerol (didodecanoyl, n-C12:0) [periplasm] | several | - | SDY_2344 | -
Phosphatidylglycerol transport via ABC system (n-C14:0, periplasm) | ATP [cytosol] + H2O [cytosol] + Phosphatidylglycerol (ditetradecanoyl, n-C14:0) [cytosol] → H+ [cytosol] + Phosphate [cytosol] + ADP [cytosol] + Phosphatidylglycerol (ditetradecanoyl, n-C14:0) [periplasm] | several | - | SDY_2344 | -
Phosphatidylglycerol transport via ABC system (n-C14:1, periplasm) | ATP [cytosol] + Phosphatidylglycerol (ditetradec-7-enoyl, n-C14:1) [cytosol] + H2O [cytosol] → H+ [cytosol] + Phosphatidylglycerol (ditetradec-7-enoyl, n-C14:1) [periplasm] + ADP [cytosol] + Phosphate [cytosol] | several | - | SDY_2344 | -
Phosphatidylglycerol transport via ABC system (n-C16:0, periplasm) | Phosphatidylglycerol (dihexadecanoyl, n-C16:0) [cytosol] + ATP [cytosol] + H2O [cytosol] → Phosphatidylglycerol (dihexadecanoyl, n-C16:0) [periplasm] + Phosphate [cytosol] + H+ [cytosol] + ADP [cytosol] | several | - | SDY_2344 | -
Phosphatidylglycerol transport via ABC system (n-C16:1, periplasm) | ATP [cytosol] + Phosphatidylglycerol (dihexadec-9-enoyl, n-C16:1) [cytosol] + H2O [cytosol] → Phosphatidylglycerol (dihexadec-9-enoyl, n-C16:1) [periplasm] + Phosphate [cytosol] + H+ [cytosol] + ADP [cytosol] | several | - | SDY_2344 | -
Phosphatidylglycerol transport via ABC system (n-C18:0, periplasm) | ATP [cytosol] + H2O [cytosol] + Phosphatidylglycerol (dioctadecanoyl, n-C18:0) [cytosol] → Phosphate [cytosol] + H+ [cytosol] + ADP [cytosol] + Phosphatidylglycerol (dioctadecanoyl, n-C18:0) [periplasm] | several | - | SDY_2344 | -
Phosphatidylglycerol transport via ABC system (n-C18:1, periplasm) | Phosphatidylglycerol (dioctadec-11-enoyl, n-C18:1) [cytosol] + H2O [cytosol] + ATP [cytosol] → H+ [cytosol] + Phosphate [cytosol] + ADP [cytosol] + Phosphatidylglycerol (dioctadec-11-enoyl, n-C18:1) [periplasm] | several | - | SDY_2344 | -
Phosphatidylglycerophosphate transport via ABC system (n-C12:0, periplasm) | ATP [cytosol] + H2O [cytosol] + Phosphatidylglycerophosphate (didodecanoyl, n-C12:0) [cytosol] → H+ [cytosol] + Phosphate [cytosol] + ADP [cytosol] + Phosphatidylglycerophosphate (didodecanoyl, n-C12:0) [periplasm] | several | - | SDY_2344 | -
Phosphatidylglycerophosphate transport via ABC system (n-C14:0, periplasm) | ATP [cytosol] + Phosphatidylglycerophosphate (ditetradecanoyl, n-C14:0) [cytosol] + H2O [cytosol] → Phosphate [cytosol] + H+ [cytosol] + ADP [cytosol] + Phosphatidylglycerophosphate (ditetradecanoyl, n-C14:0) [periplasm] | several | - | SDY_2344 | -
Phosphatidylglycerophosphate transport via ABC system (n-C14:1, periplasm) | ATP [cytosol] + H2O [cytosol] + Phosphatidylglycerophosphate (ditetradec-7-enoyl, n-C14:1) [cytosol] → H+ [cytosol] + Phosphatidylglycerophosphate (ditetradec-7-enoyl, n-C14:1) [periplasm] + ADP [cytosol] + Phosphate [cytosol] | several | - | SDY_2344 | -
Phosphatidylglycerophosphate transport via ABC system (n-C16:0, periplasm) | ATP [cytosol] + Phosphatidylglycerophosphate (dihexadecanoyl, n-C16:0) [cytosol] + H2O [cytosol] → H+ [cytosol] + ADP [cytosol] + Phosphatidylglycerophosphate (dihexadecanoyl, n-C16:0) [periplasm] + Phosphate [cytosol] | several | - | SDY_2344 | -
Phosphatidylglycerophosphate transport via ABC system (n-C16:1, periplasm) | ATP [cytosol] + H2O [cytosol] + Phosphatidylglycerophosphate (dihexadec-9-enoyl, n-C16:1) [cytosol] → H+ [cytosol] + Phosphate [cytosol] + Phosphatidylglycerophosphate (dihexadec-9-enoyl, n-C16:1) [periplasm] + ADP [cytosol] | several | - | SDY_2344 | -
Phosphatidylglycerophosphate transport via ABC system (n-C18:0, periplasm) | ATP [cytosol] + Phosphatidylglycerophosphate (dioctadecanoyl, n-C18:0) [cytosol] + H2O [cytosol] → Phosphate [cytosol] + H+ [cytosol] + ADP [cytosol] + Phosphatidylglycerophosphate (dioctadecanoyl, n-C18:0) [periplasm] | several | - | SDY_2344 | -
Phosphatidylglycerophosphate transport via ABC system (n-C18:1, periplasm) | ATP [cytosol] + Phosphatidylglycerophosphate (dioctadec-11-enoyl, n-C18:1) [cytosol] + H2O [cytosol] → Phosphate [cytosol] + H+ [cytosol] + ADP [cytosol] + Phosphatidylglycerophosphate (dioctadec-11-enoyl, n-C18:1) [periplasm] | several | - | SDY_2344 | -
Protoheme transport via ABC system (periplasm) | ATP [cytosol] + H2O [cytosol] + Protoheme [cytosol] → Protoheme [periplasm] + Phosphate [cytosol] + H+ [cytosol] + ADP [cytosol] | several | 3.6.3.41 | SDY_0877 and SDY_0878 and SDY_0879 and SDY_0880 and SDY_0881 | -
L-phenylalanine reversible transport via proton symport (periplasm) | H+ [periplasm] + L-Phenylalanine [periplasm] ⇌ H+ [cytosol] + L-Phenylalanine [cytosol] | several | - | SDY_1603 or SDY_0142 or SDY_0489 | -
Pantothenate sodium symporter (periplasm) | Sodium [periplasm] + (R)-Pantothenate [periplasm] → Sodium [cytosol] + (R)-Pantothenate [cytosol] | several | - | SDY_3435 | -
Propanal transport via channel (periplasm) | Propanal [cytosol] ⇌ Propanal [periplasm] | several | - | - | -
Na+/Propionate symporter (periplasm) | Sodium [periplasm] + Propionate (n-C3:0) [periplasm] → Sodium [cytosol] + Propionate (n-C3:0) [cytosol] | several | - | SDY_0990 | -
3-phenylpropionate transport via proton symport, reversible (periplasm) | Phenylpropanoate [periplasm] + H+ [periplasm] ⇌ H+ [cytosol] + Phenylpropanoate [cytosol] | several | - | SDY_2732 | -
L-Prolinylglycine (Pro-Gly) transport via ABC system (periplasm) | ATP [cytosol] + L-Prolinylglycine [periplasm] + H2O [cytosol] → H+ [cytosol] + L-Prolinylglycine [cytosol] + Phosphate [cytosol] + ADP [cytosol] | several | - | SDY_4567 and SDY_4566 and SDY_4565 and SDY_4564 and SDY_4563 | -
L-proline reversible transport via proton symport (periplasm) | H+ [periplasm] + L-Proline [periplasm] ⇌ H+ [cytosol] + L-Proline [cytosol] | several | - | SDY_4102 | -
Na+/Proline-L symporter (periplasm) | L-Proline [periplasm] + Sodium [periplasm] → Sodium [cytosol] + L-Proline [cytosol] | several | - | SDY_0990 | -
Putrescine transport via ABC system (periplasm) | ATP [cytosol] + Putrescine [periplasm] + H2O [cytosol] → Phosphate [cytosol] + H+ [cytosol] + ADP [cytosol] + Putrescine [cytosol] | several | 3.6.3.31 | (SDY_0741 and SDY_0740 and SDY_0739 and SDY_0738) or (SDY_2026 and SDY_2027 and SDY_2028 and SDY_2029) or (SDY_1734 and SDY_1733 and ydcU and ydcV) | -
Putrescine transport in via proton symport | Putrescine [periplasm] + H+ [periplasm] → H+ [cytosol] + Putrescine [cytosol] | several | - | puuP | -
Pyridoxamine import | Pyridoxamine [periplasm] → Pyridoxamine [cytosol] | several | - | - | -
Pyridoxine import | Pyridoxine [periplasm] → Pyridoxine [cytosol] | several | - | - | -
Pyridoxal import | Pyridoxal [periplasm] → Pyridoxal [cytosol] | several | - | - | -
Quinate transport (periplasm) | Quinate [periplasm] ⇌ Quinate [cytosol] | several | - | - | -
L-rhamnose transport via proton symport (periplasm) | L-Rhamnose [periplasm] + H+ [periplasm] → H+ [cytosol] + L-Rhamnose [cytosol] | several | - | SDY_3839 | -
L-serine reversible transport via proton symport (periplasm) | L-Serine [periplasm] + H+ [periplasm] ⇌ H+ [cytosol] + L-Serine [cytosol] | several | - | SDY_3013 or SDY_3308 | -
L-serine via sodium symport (periplasm) | L-Serine [periplasm] + Sodium [periplasm] → Sodium [cytosol] + L-Serine [cytosol] | several | - | SDY_3274 | -
Shikimate transport in via proton symport (periplasm) | Shikimate [periplasm] + H+ [periplasm] → H+ [cytosol] + Shikimate [cytosol] | several | - | SDY_2254 | -
Sucrose transport via PEP:Pyr  (periplasm) | Phosphoenolpyruvate [cytosol] + Sucrose [periplasm] → Pyruvate [cytosol] + Sucrose 6-phosphate [cytosol] | several | - | SDY_2614 and SDY_2625 and SDY_2612 and SDY_2613 | -
Sulfoacetate transport via ABC system (periplasm) | ATP [cytosol] + sulfoacetate [periplasm] + H2O [cytosol] → H+ [cytosol] + Phosphate [cytosol] + ADP [cytosol] + sulfoacetate [cytosol] | several | - | SDY_2320 and SDY_2324 and SDY_2323 | -
D-tartrate transport via proton symport (3 H) (periplasm) | D-tartrate [periplasm] + 3 H+ [periplasm] → 3 H+ [cytosol] + D-tartrate [cytosol] | several | - | SDY_4232 | -
Taurine transport via ABC system (periplasm) | ATP [cytosol] + Taurine [periplasm] + H2O [cytosol] → H+ [cytosol] + ADP [cytosol] + Taurine [cytosol] + Phosphate [cytosol] | several | 3.6.3.36 | SDY_0505 and SDY_0504 and SDY_0503 | -
Thiol:disulfide reductase (DsbC) | protein disulfide isomerase II (oxidized) [periplasm] + fused thiol:disulfide interchange protein (reduced) [cytosol] → fused thiol:disulfide interchange protein (oxidized) [cytosol] + protein disulfide isomerase II (reduced) [periplasm] | several | - | SDY_3189 and SDY_4441 | -
Thymidine transport in via proton symport (periplasm) | Thymidine [periplasm] + H+ [periplasm] → H+ [cytosol] + Thymidine [cytosol] | several | - | SDY_2593 or SDY_3108 | -
Thiamine transport via ABC system (periplasm) | ATP [cytosol] + Thiamin [periplasm] + H2O [cytosol] → Phosphate [cytosol] + H+ [cytosol] + ADP [cytosol] + Thiamin [cytosol] | several | - | SDY_0095 and SDY_0094 and SDY_0093 | -
Thymine transport out via proton antiport (periplasm) | H+ [periplasm] + Thymine [cytosol] → H+ [cytosol] + Thymine [periplasm] | several | - | - | -
Trehalose transport via PEP:Pyr PTS (periplasm) | Trehalose [periplasm] + Phosphoenolpyruvate [cytosol] → Pyruvate [cytosol] + alpha,alpha'-Trehalose 6-phosphate [cytosol] | several | 2.7.1.69 | SDY_2614 and SDY_2612 and SDY_2613 and SDY_4259 | -
L-tryptophan reversible transport via proton symport (periplasm) | H+ [periplasm] + L-Tryptophan [periplasm] ⇌ L-Tryptophan [cytosol] + H+ [cytosol] | several | - | SDY_3340 or SDY_4204 or SDY_1603 or SDY_0142 | -
L-tyrosine reversible transport via proton symport (periplasm) | H+ [periplasm] + L-Tyrosine [periplasm] ⇌ H+ [cytosol] + L-Tyrosine [cytosol] | several | - | SDY_1603 or SDY_1111 or SDY_0142 or SDY_0489 | -
Uracil transport in via proton symport (periplasm) | H+ [periplasm] + Uracil [periplasm] → Uracil [cytosol] + H+ [cytosol] | several | - | SDY_2686 | -
URAt2rpp | H+ [periplasm] + Uracil [periplasm] ⇌ H+ [cytosol] + Uracil [cytosol] | several | - | SDY_0981 | -
Urea transport via facilitate diffusion (periplasm) | Urea [periplasm] ⇌ Urea [cytosol] | several | - | SDY_3817 | -
Uridine transport in via proton symport (periplasm) | Uridine [periplasm] + H+ [periplasm] → H+ [cytosol] + Uridine [cytosol] | several | - | SDY_2593 or SDY_3108 | -
L-valine transport via ABC system (periplasm) | ATP [cytosol] + L-Valine [periplasm] + H2O [cytosol] → H+ [cytosol] + Phosphate [cytosol] + ADP [cytosol] + L-Valine [cytosol] | several | - | SDY_3603 and SDY_3604 and SDY_3606 and SDY_3611 and SDY_3605 | -
L-valine reversible transport via proton symport (periplasm) | H+ [periplasm] + L-Valine [periplasm] ⇌ H+ [cytosol] + L-Valine [cytosol] | several | - | SDY_0336 or (SDY_2878 and SDY_2877) | -
Xanthine transport in via proton symport (periplasm) | Xanthine [periplasm] + H+ [periplasm] → H+ [cytosol] + Xanthine [cytosol] | several | - | SDY_4086 | -
Xanthine reversible transport (periplasm) | Xanthine [periplasm] ⇌ Xanthine [cytosol] | several | - | - | -
Hexanoate transport via proton symport, reversible (periplasm) | H+ [periplasm] + Hexanoate (n-C6:0) [periplasm] ⇌ H+ [cytosol] + Hexanoate (n-C6:0) [cytosol] | several | - | - | -
4-hydroxy-L-threonine transport | H+ [periplasm] + 4-Hydroxy-L-threonine [periplasm] ⇌ H+ [cytosol] + 4-Hydroxy-L-threonine [cytosol] | several | - | SDY_3308 | -
1-deoxy-d-xyluose transport | H+ [periplasm] + 1-deoxy-D-xylulose [periplasm] → H+ [cytosol] + 1-deoxy-D-xylulose [cytosol] | several | - | - | -
L-arabinose transport via ABC system (periplasm) | ATP [cytosol] + L-Arabinose [periplasm] + H2O [cytosol] → Phosphate [cytosol] + L-Arabinose [cytosol] + H+ [cytosol] + ADP [cytosol] | several | 3.6.3.17 | SDY_1120 and SDY_1121 and SDY_1122 | -
L-arabinose transport via proton symport (periplasm) | L-Arabinose [periplasm] + H+ [periplasm] ⇌ H+ [cytosol] + L-Arabinose [cytosol] | several | - | SDY_3058 | -
L-arabinose transport via proton antiport (periplasm) | L-Arabinose [cytosol] + H+ [periplasm] → H+ [cytosol] + L-Arabinose [periplasm] | several | - | SDY_1599 | -
Arginine/agmatine antiport (periplasm) | Agmatine [cytosol] + L-Arginine [periplasm] ⇌ Agmatine [periplasm] + L-Arginine [cytosol] | several | - | SDY_4098 | -
Arginine/ornithine antiporter (periplasm) | L-Arginine [periplasm] + Ornithine [cytosol] ⇌ L-Arginine [cytosol] + Ornithine [periplasm] | several | - | SDY_1548 | -
L-arginine transport out via proton antiport (cytoplasm to periplasm) | L-Arginine [cytosol] + H+ [periplasm] → L-Arginine [periplasm] + H+ [cytosol] | several | - | SDY_3159 | -
L-arginine transport via ABC system (periplasm) | ATP [cytosol] + L-Arginine [periplasm] + H2O [cytosol] → H+ [cytosol] + ADP [cytosol] + L-Arginine [cytosol] + Phosphate [cytosol] | several | 3.6.3.21 | SDY_2509 and SDY_2506 and SDY_2505 and SDY_2507 | -
Ornithine transport via ABC system (periplasm) | ATP [cytosol] + Ornithine [periplasm] + H2O [cytosol] → Phosphate [cytosol] + H+ [cytosol] + ADP [cytosol] + Ornithine [cytosol] | several | 3.6.3.21 | SDY_2509 and SDY_2506 and SDY_2505 and SDY_2507 | -
D-carnitine outward transport (H+ antiport) | D-Carnitine [periplasm] + H+ [periplasm] ⇌ H+ [cytosol] + D-Carnitine [cytosol] | several | - | SDY_4102 | -
L-carnitine/D-carnitine antiporter (periplasm) | L-Carnitine [periplasm] + D-Carnitine [cytosol] → D-Carnitine [periplasm] + L-Carnitine [cytosol] | several | - | SDY_0062 | -
L-cysteine export via ABC system (cytoplasm to periplasm) | L-Cysteine [cytosol] + H2O [cytosol] + ATP [cytosol] → L-Cysteine [periplasm] + Phosphate [cytosol] + H+ [cytosol] + ADP [cytosol] | several | 3.6.3.21 | SDY_2375 and SDY_2374 | -
L-cysteine uptake via ABC system (periplasm) | ATP [cytosol] + L-Cysteine [periplasm] + H2O [cytosol] → Phosphate [cytosol] + H+ [cytosol] + ADP [cytosol] + L-Cysteine [cytosol] | several | 3.6.3.21 | - | -
L-cysteine export via facilitated transport | L-Cysteine [cytosol] → L-Cysteine [periplasm] | several | - | eamB or SDY_1594 | -
Formate transport via proton symport (uptake only, periplasm) | H+ [periplasm] + Formate [periplasm] → Formate [cytosol] + H+ [cytosol] | several | - | SDY_2357 or SDY_2681 | -
Formate transport via diffusion (cytoplasm to periplasm) | Formate [cytosol] → Formate [periplasm] | several | - | SDY_2357 or SDY_2681 | -
Glutathione export via ABC system (cytoplasm to periplasm) | Reduced glutathione [cytosol] + ATP [cytosol] + H2O [cytosol] → Phosphate [cytosol] + H+ [cytosol] + Reduced glutathione [periplasm] + ADP [cytosol] | several | - | SDY_2375 and SDY_2374 | -
Reduced glutathione via ABC system (periplasm) | ATP [cytosol] + H2O [cytosol] + Reduced glutathione [periplasm] → Reduced glutathione [cytosol] + Phosphate [cytosol] + H+ [cytosol] + ADP [cytosol] | several | - | SDY_0758 and SDY_0757 and SDY_0756 and SDY_0755 | -
L-lysine transport via ABC system (periplasm) | L-Lysine [periplasm] + ATP [cytosol] + H2O [cytosol] → Phosphate [cytosol] + H+ [cytosol] + ADP [cytosol] + L-Lysine [cytosol] | several | 3.6.3.21 | SDY_2509 and SDY_2506 and SDY_2505 and SDY_2507 | -
L-lysine transport out via proton antiport (cytoplasm to periplasm) | L-Lysine [cytosol] + H+ [periplasm] → H+ [cytosol] + L-Lysine [periplasm] | several | - | SDY_3159 | -
L-lysine transport in via proton symport (periplasm) | L-Lysine [periplasm] + H+ [periplasm] → H+ [cytosol] + L-Lysine [cytosol] | several | - | SDY_2110 | -
Malate transport via proton symport (2 H) (periplasm) | 2 H+ [periplasm] + L-Malate [periplasm] → L-Malate [cytosol] + 2 H+ [cytosol] | several | - | SDY_4548 | -
L-malate transport out via proton antiport (periplasm) | H+ [periplasm] + L-Malate [cytosol] → H+ [cytosol] + L-Malate [periplasm] | several | - | - | -
Malate transport via proton symport (3 H) (periplasm) | 3 H+ [periplasm] + L-Malate [periplasm] → 3 H+ [cytosol] + L-Malate [cytosol] | several | - | SDY_4232 or SDY_4443 | -
Succinate:malate antiporter (periplasm) | Succinate [cytosol] + L-Malate [periplasm] → Succinate [periplasm] + L-Malate [cytosol] | several | - | SDY_4443 or SDY_4232 | - Closed in the default model.
Succinate transport via proton symport (2 H) (periplasm) | 2 H+ [periplasm] + Succinate [periplasm] → 2 H+ [cytosol] + Succinate [cytosol] | several | - | SDY_4548 | -
Succinate:aspartate antiporter (periplasm) | L-Aspartate [periplasm] + Succinate [cytosol] → L-Aspartate [cytosol] + Succinate [periplasm] | several | - | SDY_4443 or SDY_4232 | - Closed in the default model.
Succintate transport via proton symport (3 H) (periplasm) | Succinate [periplasm] + 3 H+ [periplasm] → 3 H+ [cytosol] + Succinate [cytosol] | several | - | SDY_4232 or SDY_4443 | -
Succinate transport out via proton antiport (periplasm) | H+ [periplasm] + Succinate [cytosol] → Succinate [periplasm] + H+ [cytosol] | several | - | - | -
Tartrate/succinate antiporter (periplasm) | Succinate [cytosol] + L-tartrate [periplasm] ⇌ L-tartrate [cytosol] + Succinate [periplasm] | several | - | SDY_3247 | -
Succinate:fumarate antiporter (periplasm) | Succinate [cytosol] + Fumarate [periplasm] → Fumarate [cytosol] + Succinate [periplasm] | several | - | SDY_4232 or SDY_4443 | - Closed in the default model.
Succinate:D-tartrate antiporter (periplasm) | Succinate [cytosol] + D-tartrate [periplasm] → Succinate [periplasm] + D-tartrate [cytosol] | several | - | SDY_4232 | - Closed in the default model.
Spermidine transport via ABC system (periplasm) | Spermidine [periplasm] + ATP [cytosol] + H2O [cytosol] → H+ [cytosol] + ADP [cytosol] + Spermidine [cytosol] + Phosphate [cytosol] | several | 3.6.3.31 | (SDY_2026 and SDY_2027 and SDY_2028 and SDY_2029) or (SDY_1734 and SDY_1733 and ydcU and ydcV) | -
Spermidine transport out via proton antiport (periplasm) | H+ [periplasm] + Spermidine [cytosol] → H+ [cytosol] + Spermidine [periplasm] | several | - | SDY_1554 and SDY_1553 | -
L-threonine transport via ABC system (periplasm) | ATP [cytosol] + L-Threonine [periplasm] + H2O [cytosol] → Phosphate [cytosol] + H+ [cytosol] + L-Threonine [cytosol] + ADP [cytosol] | several | - | SDY_3603 and SDY_3604 and SDY_3606 and SDY_3611 and SDY_3605 | -
L-threonine efflux transport via proton antiport (periplasm) | L-Threonine [cytosol] + H+ [periplasm] → H+ [cytosol] + L-Threonine [periplasm] | several | - | rhtA or SDY_3920 | -
L-threonine reversible transport via proton symport (periplasm) | H+ [periplasm] + L-Threonine [periplasm] ⇌ H+ [cytosol] + L-Threonine [cytosol] | several | - | SDY_3308 | -
L-threonine  via sodium symport (periplasm) | L-Threonine [periplasm] + Sodium [periplasm] → Sodium [cytosol] + L-Threonine [cytosol] | several | - | SDY_3274 | -
D-arabinose transport via proton antiport (periplasm) | H+ [periplasm] + D-Arabinose [cytosol] → H+ [cytosol] + D-Arabinose [periplasm] | several | - | SDY_1599 | -
D-arabinose transport via proton symport (periplasm) | D-Arabinose [periplasm] + H+ [periplasm] ⇌ D-Arabinose [cytosol] + H+ [cytosol] | several | - | SDY_3058 | -
D-arabinose transport via ABC system (periplasm) | ATP [cytosol] + D-Arabinose [periplasm] + H2O [cytosol] → Phosphate [cytosol] + H+ [cytosol] + ADP [cytosol] + D-Arabinose [cytosol] | several | - | SDY_1120 and SDY_1121 and SDY_1122 | -